Metabolic pathways - Chlamydomonas reinhardtii (part 9 of 9)
KEGG pathway cre01100
Organism: Chlamydomonas reinhardtii (Eukaryotes > Plants > Green algae > Chlorophyceae)
The steps and any description are KEGG's general ones. This genome's genes are matched to them by orthology.
Only part of this genome's gene assignments is listed here.

Further reactions:
  Deoxycytidine <=> dCMP. dCMP + H2O <=> Deoxycytidine + Orthophosphate (R01664, EC 3.1.3.5, 3.1.3.89). Catalysed by 5'-nucleotidase: CHLRE_03g180450v5, CHLRE_03g180550v5, CHLRE_03g180600v5; 5'/3'-nucleotidase: CHLRE_10g436500v5; 5'-deoxynucleotidase: CHLRE_06g265900v5.
  Pyridoxal <=> Pyridoxine. Pyridoxine + NADP+ <=> Pyridoxal + NADPH + H+ (R01708, EC 1.1.1.65). Catalysed by pyridoxine 4-dehydrogenase: CHLRE_04g216350v5.
  Pyridoxal <=> Pyridoxamine. Pyridoxamine + H2O + Oxygen <=> Pyridoxal + Ammonia + Hydrogen peroxide (R01710, EC 1.4.3.5). Catalysed by pyridoxamine 5'-phosphate oxidase: CHLRE_02g095100v5.
  Pyridoxal <=> Pyridoxine. Pyridoxine + Oxygen <=> Pyridoxal + Hydrogen peroxide (R01711, EC 1.4.3.5). Catalysed by pyridoxamine 5'-phosphate oxidase: CHLRE_02g095100v5.
  (R)-S-Lactoylglutathione <=> (R)-Lactate. (R)-S-Lactoylglutathione + H2O <=> Glutathione + (R)-Lactate (R01736, EC 3.1.2.6). Catalysed by hydroxyacylglutathione hydrolase: CHLRE_06g276450v5, CHLRE_12g557700v5.
  D-Glucosamine <=> D-Glucosamine 6-phosphate. ATP + D-Glucosamine <=> ADP + D-Glucosamine 6-phosphate (R01961, EC 2.7.1.1). Catalysed by hexokinase: CHLRE_02g117500v5.
  O-Acetyl-L-homoserine <=> L-Homocysteine. O-Acetyl-L-homoserine + Thiosulfate + Thioredoxin + H+ <=> L-Homocysteine + Sulfite + Thioredoxin disulfide + Acetate (R02026). Catalysed by cystathionine gamma-synthase: CHLRE_03g144627v5.
  Histamine <=> Imidazole-4-acetaldehyde. Histamine + Oxygen + H2O <=> Imidazole-4-acetaldehyde + Ammonia + Hydrogen peroxide (R02150, EC 1.4.3.22). Catalysed by diamine oxidase: CHLRE_13g572750v5.
  Imidazole-4-acetaldehyde <=> Imidazole-4-acetate. Imidazole-4-acetaldehyde + NAD+ + H2O <=> Imidazole-4-acetate + NADH + H+ (R04065, EC 1.2.1.3). Catalysed by aldehyde dehydrogenase (NAD+): CHLRE_01g033350v5, CHLRE_12g500150v5.
  N-Methylhistamine <=> Methylimidazole acetaldehyde. N-Methylhistamine + H2O + Oxygen <=> Methylimidazole acetaldehyde + Ammonia + Hydrogen peroxide (R04674, EC 1.4.3.22, 1.4.3.4). Catalysed by monoamine oxidase: CHLRE_10g456650v5; diamine oxidase: CHLRE_13g572750v5.
  5alpha-Pregnane-3,20-dione <=> Progesterone. 5alpha-Pregnane-3,20-dione + NADP+ <=> Progesterone + NADPH + H+ (R02208, EC 1.3.1.22). Catalysed by 3-oxo-5-alpha-steroid 4-dehydrogenase 1: CHLRE_12g528550v5, CHLRE_14g627950v5; 3-oxo-5-alpha-steroid 4-dehydrogenase 3 / polyprenol reductase: CHLRE_17g720950v5.
  Arachidonate <=> Phosphatidylcholine. Phosphatidylcholine + H2O <=> 1-Acyl-sn-glycero-3-phosphocholine + Arachidonate (R01317, EC 3.1.1.4). Catalysed by TAG lipase / steryl ester hydrolase / phospholipase A2 / LPA acyltransferase: CHLRE_17g699100v5.
  Prostaglandin D2 <=> Prostaglandin H2. Prostaglandin H2 <=> Prostaglandin D2 (R02266, EC 5.3.99.2). Catalysed by prostaglandin-H2 D-isomerase / glutathione transferase: CHLRE_16g670973v5, CHLRE_16g682725v5, CHLRE_16g688550v5.
  Nicotinamide-beta-riboside <=> Nicotinamide D-ribonucleotide. Nicotinamide D-ribonucleotide + H2O <=> Nicotinamide-beta-riboside + Orthophosphate (R02323, EC 3.1.3.5, 3.1.3.-). Catalysed by 5'-nucleotidase: CHLRE_03g180450v5, CHLRE_03g180550v5, CHLRE_03g180600v5; 5'/3'-nucleotidase: CHLRE_10g436500v5; IMP and pyridine-specific 5'-nucleotidase: CHLRE_04g225750v5.
  Nicotinamide D-ribonucleotide <=> NAD+. NAD+ + H2O <=> AMP + Nicotinamide D-ribonucleotide (R00103, EC 3.6.1.22). Catalysed by NAD+ diphosphatase: CHLRE_09g396900v5.
  Nicotinamide D-ribonucleotide <=> NAD+. ATP + Nicotinamide D-ribonucleotide <=> Diphosphate + NAD+ (R00137, EC 2.7.7.1, 2.7.7.18). Catalysed by nicotinamide mononucleotide adenylyltransferase: CHLRE_14g626950v5.
  Bilirubin <=> Bilirubin beta-diglucuronide. 2 UDP-glucuronate + Bilirubin <=> 2 UDP + Bilirubin beta-diglucuronide (R02389, EC 2.4.1.17). Catalysed by glucuronosyltransferase: CHLRE_07g322884v5.
  Deoxycytidine <=> Deoxyuridine. Deoxycytidine + H2O <=> Deoxyuridine + Ammonia (R02485, EC 3.5.4.5). Catalysed by cytidine deaminase: CHLRE_13g570550v5.
  Deoxyuridine <=> dUMP. ATP + Deoxyuridine <=> ADP + dUMP (R02099, EC 2.7.1.21). Catalysed by thymidine kinase: CHLRE_03g192600v5.
  Deoxyuridine <=> dUMP. dUMP + H2O <=> Deoxyuridine + Orthophosphate (R02102, EC 3.1.3.5, 3.1.3.89). Catalysed by 5'-nucleotidase: CHLRE_03g180450v5, CHLRE_03g180550v5, CHLRE_03g180600v5; 5'/3'-nucleotidase: CHLRE_10g436500v5; 5'-deoxynucleotidase: CHLRE_06g265900v5.
  (R)-S-Lactoylglutathione <=> Methylglyoxal. (R)-S-Lactoylglutathione <=> Glutathione + Methylglyoxal (R02530, EC 4.4.1.5). Catalysed by lactoylglutathione lyase: CHLRE_04g216100v5.
  Prostaglandin F2alpha <=> Prostaglandin E2. Prostaglandin F2alpha + NADP+ <=> Prostaglandin E2 + NADPH + H+ (R02581, EC 1.1.1.184, 1.1.1.189). Catalysed by carbonyl reductase 1: CHLRE_17g731350v5.
  Prostaglandin E2 <=> Prostaglandin H2. Prostaglandin H2 <=> Prostaglandin E2 (R02265, EC 5.3.99.3). Catalysed by microsomal prostaglandin-E synthase 2: CHLRE_07g319100v5.
  beta-D-Fructose 2,6-bisphosphate <=> beta-D-Fructose 6-phosphate. beta-D-Fructose 2,6-bisphosphate + H2O <=> beta-D-Fructose 6-phosphate + Orthophosphate (R02731, EC 3.1.3.46). Catalysed by 6-phosphofructo-2-kinase / fructose-2,6-biphosphatase 3: CHLRE_16g652150v5.
  beta-D-Fructose 6-phosphate <=> alpha-D-Glucose 6-phosphate. alpha-D-Glucose 6-phosphate <=> beta-D-Fructose 6-phosphate (R02740, EC 5.3.1.9). Catalysed by glucose-6-phosphate isomerase: CHLRE_03g175400v5.
  2-Deoxy-D-ribose 5-phosphate <=> Deoxyribose. 2-Deoxy-D-ribose 5-phosphate + ADP <=> Deoxyribose + ATP (R02750, EC 2.7.1.15). Catalysed by ribokinase: CHLRE_10g424500v5.
  3-Oxoacyl-[acyl-carrier protein] <=> (3R)-3-Hydroxyacyl-[acyl-carrier protein]. (3R)-3-Hydroxyacyl-[acyl-carrier protein] + NADP+ <=> 3-Oxoacyl-[acyl-carrier protein] + NADPH + H+ (R02767, EC 1.1.1.100). Catalysed by 3-oxoacyl-[acyl-carrier protein] reductase: CHLRE_03g172000v5, CHLRE_03g213313v5.
  (3R)-3-Hydroxyacyl-[acyl-carrier protein] <=> trans-2,3-Dehydroacyl-[acyl-carrier protein]. (3R)-3-Hydroxyacyl-[acyl-carrier protein] <=> trans-2,3-Dehydroacyl-[acyl-carrier protein] + H2O (R10208, EC 4.2.1.59). Catalysed by 3-hydroxyacyl-[acyl-carrier-protein] dehydratase: CHLRE_03g208050v5.
  MurAc(oyl-L-Ala-D-gamma-Glu-L-Lys-D-Ala-D-Ala)-diphospho-undecaprenol <=> Undecaprenyl-diphospho-N-acetylmuramoyl-(N-acetylglucosamine)-L-alanyl-gamma-D-glutamyl-L-lysyl-D-alanyl-D-alanine. MurAc(oyl-L-Ala-D-gamma-Glu-L-Lys-D-Ala-D-Ala)-diphospho-undecaprenol + UDP-N-acetyl-alpha-D-glucosamine <=> Undecaprenyl-diphospho-N-acetylmuramoyl-(N-acetylglucosamine)-L-alanyl-gamma-D-glutamyl-L-lysyl-D-alanyl-D-alanine + UDP (R05662, EC 2.4.1.227). Catalysed by UDP-N-acetylglucosamine--N-acetylmuramyl-(pentapeptide) pyrophosphoryl-undecaprenol N-acetylglucosamine transferase: CHLRE_12g527950v5.
  XTP <=> Xanthosine 5'-phosphate. XTP + H2O <=> Xanthosine 5'-phosphate + Diphosphate (R02720, EC 3.6.1.66). Catalysed by XTP/dITP diphosphohydrolase: CHLRE_02g095089v5, CHLRE_13g568950v5.
  Tropine <=> Tropinone. Tropine + NADP+ <=> Tropinone + NADPH + H+ (R02832, EC 1.1.1.206). Catalysed by tropinone reductase I: CHLRE_16g682100v5.
  5-Hydroxyindoleacetaldehyde <=> Serotonin. Serotonin + H2O + Oxygen <=> 5-Hydroxyindoleacetaldehyde + Ammonia + Hydrogen peroxide (R02908, EC 1.4.3.4). Catalysed by monoamine oxidase: CHLRE_10g456650v5.
  Leukotriene B4 <=> Leukotriene A4. Leukotriene A4 + H2O <=> Leukotriene B4 (R03057, EC 3.3.2.6). Catalysed by leukotriene-A4 hydrolase: CHLRE_13g585900v5.
  O-Acetyl-L-homoserine <=> L-Cystathionine. O-Acetyl-L-homoserine + L-Cysteine <=> L-Cystathionine + Acetate (R03217, EC 2.5.1.48). Catalysed by cystathionine gamma-synthase: CHLRE_03g144627v5.
  4-Trimethylammoniobutanal <=> 4-Trimethylammoniobutanoate. 4-Trimethylammoniobutanal + NAD+ + H2O <=> 4-Trimethylammoniobutanoate + NADH + H+ (R03283, EC 1.2.1.3). Catalysed by aldehyde dehydrogenase (NAD+): CHLRE_01g033350v5, CHLRE_12g500150v5.
  1D-myo-Inositol 3,4,5,6-tetrakisphosphate <=> 1D-myo-Inositol 1,3,4,5,6-pentakisphosphate. ATP + 1D-myo-Inositol 3,4,5,6-tetrakisphosphate <=> ADP + 1D-myo-Inositol 1,3,4,5,6-pentakisphosphate (R03479, EC 2.7.1.134). Catalysed by inositol-1,3,4-trisphosphate 5/6-kinase / inositol-tetrakisphosphate 1-kinase: CHLRE_01g018400v5.
  3'-AMP <=> Adenosine. 3'-AMP + H2O <=> Adenosine + Orthophosphate (R01562, EC 3.1.3.6). Catalysed by 5'/3'-nucleotidase: CHLRE_10g436500v5.
  3'-UMP <=> Uridine. 3'-UMP + H2O <=> Uridine + Orthophosphate (R01877, EC 3.1.3.6). Catalysed by 5'/3'-nucleotidase: CHLRE_10g436500v5.
  Carbamate <=> Carbamoyl phosphate. ATP + Carbamate <=> ADP + Carbamoyl phosphate (R01395, EC 6.3.5.5). Catalysed by carbamoyl-phosphate synthase large subunit: CHLRE_08g358580v5; carbamoyl-phosphate synthase small subunit: CHLRE_06g308500v5.
  L-Selenocysteine <=> L-Alanine + Hydrogen selenide. L-Selenocysteine + Reduced acceptor <=> Hydrogen selenide + L-Alanine + Acceptor (R03599, EC 4.4.1.16). Catalysed by cysteine desulfurase / selenocysteine lyase: CHLRE_12g525650v5.
  Selenophosphoric acid <=> L-Selenocysteinyl-tRNA(Sec). O-Phosphoseryl-tRNA(Sec) + Selenophosphoric acid + H2O <=> L-Selenocysteinyl-tRNA(Sec) + 2 Orthophosphate (R08224, EC 2.9.1.2). Catalysed by O-phospho-L-seryl-tRNASec:L-selenocysteinyl-tRNA synthase: CHLRE_12g547750v5.
  Linoleate <=> Phosphatidylcholine. Phosphatidylcholine + H2O <=> 1-Acyl-sn-glycero-3-phosphocholine + Linoleate (R07064, EC 3.1.1.4). Catalysed by TAG lipase / steryl ester hydrolase / phospholipase A2 / LPA acyltransferase: CHLRE_17g699100v5.
  Glutaminyl-tRNA <=> L-Glutamine. ATP + L-Glutamine + tRNA(Gln) <=> AMP + Diphosphate + Glutaminyl-tRNA (R03652, EC 6.1.1.18). Catalysed by glutaminyl-tRNA synthetase: CHLRE_14g614900v5.
  Aminoacetone <=> Methylglyoxal. Aminoacetone + H2O + Oxygen <=> Methylglyoxal + Ammonia + Hydrogen peroxide (R02529, EC 1.4.3.21, 1.4.3.4). Catalysed by monoamine oxidase: CHLRE_10g456650v5; primary-amine oxidase: CHLRE_01g000650v5, CHLRE_09g402515v5.
  Phylloquinone <=> Phylloquinol. Phylloquinone + NADH + H+ <=> Phylloquinol + NAD+ (R03816, EC 1.6.5.2). Catalysed by NAD(P)H dehydrogenase (quinone): CHLRE_10g455950v5, CHLRE_10g456000v5, CHLRE_10g456050v5, CHLRE_10g456100v5.
  Tryparedoxin <=> Tryparedoxin disulfide. 2'-Deoxyribonucleoside diphosphate + Tryparedoxin disulfide + H2O <=> Ribonucleoside diphosphate + Tryparedoxin (R08363, EC 1.17.4.1). Catalysed by ribonucleoside-diphosphate reductase subunit M1: CHLRE_12g492950v5; ribonucleoside-diphosphate reductase subunit M2: CHLRE_12g491050v5, CHLRE_12g509400v5.
  Protein lysine <=> Protein N6-methyl-L-lysine. Protein lysine + S-Adenosyl-L-methionine <=> Protein N6-methyl-L-lysine + S-Adenosyl-L-homocysteine (R03875, EC 2.1.1.354, 2.1.1.357). Catalysed by [histone H3]-lysine36 N-dimethyltransferase SETMAR: CHLRE_17g702451v5; [histone H3]-lysine4 N-trimethyltransferase ATXR3: CHLRE_17g742700v5.
  Protein N6-methyl-L-lysine <=> Protein N6,N6-dimethyl-L-lysine. S-Adenosyl-L-methionine + Protein N6-methyl-L-lysine <=> S-Adenosyl-L-homocysteine + Protein N6,N6-dimethyl-L-lysine (R04866, EC 2.1.1.354, 2.1.1.357). Catalysed by [histone H3]-lysine36 N-dimethyltransferase SETMAR: CHLRE_17g702451v5; [histone H3]-lysine4 N-trimethyltransferase ATXR3: CHLRE_17g742700v5.
  Protein N6,N6-dimethyl-L-lysine <=> Protein N6,N6,N6-trimethyl-L-lysine. S-Adenosyl-L-methionine + Protein N6,N6-dimethyl-L-lysine <=> S-Adenosyl-L-homocysteine + Protein N6,N6,N6-trimethyl-L-lysine (R04867, EC 2.1.1.354). Catalysed by [histone H3]-lysine4 N-trimethyltransferase ATXR3: CHLRE_17g742700v5.
  Glutaminyl-tRNA <=> L-Glutamyl-tRNA(Gln). Glutaminyl-tRNA + L-Glutamate + Orthophosphate + ADP <=> L-Glutamyl-tRNA(Gln) + L-Glutamine + ATP + H2O (R03905, EC 6.3.5.7). Catalysed by aspartyl-tRNA(Asn)/glutamyl-tRNA(Gln) amidotransferase subunit A: CHLRE_10g439400v5.
  3'-CMP <=> Cytidine. 3'-CMP + H2O <=> Cytidine + Orthophosphate (R02370, EC 3.1.3.6). Catalysed by 5'/3'-nucleotidase: CHLRE_10g436500v5.
  alpha-D-Galactosyl-(1->4)-beta-D-galactosyl-(1->4)-beta-D-glucosyl-(1<->1)-ceramide <=> Lactosylceramide. alpha-D-Galactosyl-(1->4)-beta-D-galactosyl-(1->4)-beta-D-glucosyl-(1<->1)-ceramide + H2O <=> D-Galactose + Lactosylceramide (R03618, EC 3.2.1.22). Catalysed by alpha-galactosidase: CHLRE_01g026250v5.
  2-Methylbut-2-enoyl-CoA <=> (S)-2-Methylbutanoyl-CoA. (S)-2-Methylbutanoyl-CoA + Acceptor <=> 2-Methylbut-2-enoyl-CoA + Reduced acceptor (R03172, EC 1.3.8.7). Catalysed by acyl-CoA dehydrogenase: CHLRE_16g675850v5.
  2-Aminoethylphosphonate <=> CMP-2-aminoethylphosphonate. CTP + 2-Aminoethylphosphonate <=> Diphosphate + CMP-2-aminoethylphosphonate (R04247, EC 2.7.7.14). Catalysed by ethanolamine-phosphate cytidylyltransferase: CHLRE_12g539000v5.
  CMP-2-aminoethylphosphonate <=> Diacylglyceryl-2-aminoethylphosphonate. CMP-2-aminoethylphosphonate + 1,2-Diacyl-sn-glycerol <=> CMP + Diacylglyceryl-2-aminoethylphosphonate (R04920, EC 2.7.8.1). Catalysed by ethanolaminephosphotransferase: CHLRE_12g538450v5.
  O-1-Alk-1-enyl-2-acyl-sn-glycero-3-phosphoethanolamine <=> 1-Alkenyl-2-acylglycerol. O-1-Alk-1-enyl-2-acyl-sn-glycero-3-phosphoethanolamine + CMP <=> 1-Alkenyl-2-acylglycerol + CDP-ethanolamine (R07384, EC 2.7.8.1). Catalysed by ethanolaminephosphotransferase: CHLRE_12g538450v5.
  Phosphatidylinositol-3,4,5-trisphosphate <=> 1-Phosphatidyl-D-myo-inositol 4,5-bisphosphate. Phosphatidylinositol-3,4,5-trisphosphate + H2O <=> 1-Phosphatidyl-D-myo-inositol 4,5-bisphosphate + Orthophosphate (R04513, EC 3.1.3.67). Catalysed by phosphatidylinositol-3,4,5-trisphosphate 3-phosphatase and dual-specificity protein phosphatase PTEN: CHLRE_06g308400v5.
  5-Hydroxyindoleacetaldehyde <=> 5-Hydroxyindoleacetate. 5-Hydroxyindoleacetaldehyde + NAD+ + H2O <=> 5-Hydroxyindoleacetate + H+ + NADH (R04903, EC 1.2.1.3). Catalysed by aldehyde dehydrogenase (NAD+): CHLRE_01g033350v5, CHLRE_12g500150v5.
  5-Hydroxykynurenamine <=> 4,6-Dihydroxyquinoline. 5-Hydroxykynurenamine + H2O + Oxygen <=> 4,6-Dihydroxyquinoline + Ammonia + Hydrogen peroxide + H2O (R04908, EC 1.4.3.4). Catalysed by monoamine oxidase: CHLRE_10g456650v5.
  5-Hydroxykynurenamine <=> 5-Hydroxykynurenine. 5-Hydroxykynurenamine + CO2 <=> 5-Hydroxykynurenine (R04909, EC 4.1.1.28). Catalysed by aromatic-L-amino-acid/L-tryptophan decarboxylase: CHLRE_01g028423v5.
  L-Selenocysteine <=> L-Selenocystathionine. O-Phosphorylhomoserine + L-Selenocysteine <=> L-Selenocystathionine + Orthophosphate (R04944, EC 2.5.1.48). Catalysed by cystathionine gamma-synthase: CHLRE_03g144627v5.
  L-Selenocystathionine <=> Selenohomocysteine. L-Selenocystathionine + H2O <=> Selenohomocysteine + Ammonia + Pyruvate (R04941, EC 4.4.1.13). Catalysed by cysteine-S-conjugate beta-lyase: CHLRE_16g669550v5.
  Selenohomocysteine <=> L-Selenomethionine. Selenohomocysteine + 5-Methyltetrahydropteroyltri-L-glutamate <=> L-Selenomethionine + Tetrahydropteroyltri-L-glutamate (R09365, EC 2.1.1.13, 2.1.1.14). Catalysed by 5-methyltetrahydrofolate--homocysteine methyltransferase: CHLRE_06g250902v5; 5-methyltetrahydropteroyltriglutamate--homocysteine methyltransferase: CHLRE_03g180750v5.
  L-Selenomethionine <=> Selenomethionyl-tRNA(Met). ATP + L-Selenomethionine + tRNA(Met) <=> AMP + Diphosphate + Selenomethionyl-tRNA(Met) (R04773, EC 6.1.1.10). Catalysed by methionyl-tRNA synthetase: CHLRE_02g087950v5, CHLRE_12g487100v5.
  L-Selenocysteine <=> L-Selenocystathionine. O-Succinyl-L-homoserine + L-Selenocysteine <=> L-Selenocystathionine + Succinate (R04946, EC 2.5.1.48). Catalysed by cystathionine gamma-synthase: CHLRE_03g144627v5.
  Guanosine 3'-phosphate <=> Guanosine. Guanosine 3'-phosphate + H2O <=> Guanosine + Orthophosphate (R02148, EC 3.1.3.6). Catalysed by 5'/3'-nucleotidase: CHLRE_10g436500v5.
  trans-3-Chloroacrylic acid <=> trans-3-Chloroallyl aldehyde. trans-3-Chloroallyl aldehyde + H2O <=> trans-3-Chloroacrylic acid + 2 H+ (R05237, EC 1.2.1.3). Catalysed by aldehyde dehydrogenase (NAD+): CHLRE_01g033350v5, CHLRE_12g500150v5.
  trans-3-Chloroallyl aldehyde <=> trans-3-Chloro-2-propene-1-ol. trans-3-Chloro-2-propene-1-ol + NAD+ <=> trans-3-Chloroallyl aldehyde + NADH + H+ (R05233, EC 1.1.1.1). Catalysed by S-(hydroxymethyl)glutathione dehydrogenase / alcohol dehydrogenase: CHLRE_12g543350v5, CHLRE_12g543400v5.
  cis-3-Chloroacrylic acid <=> cis-3-Chloroallyl aldehyde. cis-3-Chloroallyl aldehyde + H2O <=> cis-3-Chloroacrylic acid + 2 H+ (R05238, EC 1.2.1.3). Catalysed by aldehyde dehydrogenase (NAD+): CHLRE_01g033350v5, CHLRE_12g500150v5.
  cis-3-Chloroallyl aldehyde <=> cis-3-Chloro-2-propene-1-ol. cis-3-Chloro-2-propene-1-ol + NAD+ <=> cis-3-Chloroallyl aldehyde + NADH + H+ (R05234, EC 1.1.1.1). Catalysed by S-(hydroxymethyl)glutathione dehydrogenase / alcohol dehydrogenase: CHLRE_12g543350v5, CHLRE_12g543400v5.
  Chloroacetic acid <=> Chloroacetaldehyde. Chloroacetaldehyde + NAD+ + H2O <=> Chloroacetic acid + NADH + H+ (R05286, EC 1.2.1.3). Catalysed by aldehyde dehydrogenase (NAD+): CHLRE_01g033350v5, CHLRE_12g500150v5.
  cis-2-Chloro-4-carboxymethylenebut-2-en-1,4-olide <=> 2-Chloromaleylacetate. cis-2-Chloro-4-carboxymethylenebut-2-en-1,4-olide + H2O <=> 2-Chloromaleylacetate (R05511, EC 3.1.1.45). Catalysed by carboxymethylenebutenolidase: CHLRE_06g258600v5.
  1-(1-Alkenyl)-sn-glycero-3-phosphoethanolamine <=> O-1-Alk-1-enyl-2-acyl-sn-glycero-3-phosphoethanolamine. O-1-Alk-1-enyl-2-acyl-sn-glycero-3-phosphoethanolamine + H2O <=> 1-(1-Alkenyl)-sn-glycero-3-phosphoethanolamine + Carboxylate (R07379, EC 3.1.1.4). Catalysed by TAG lipase / steryl ester hydrolase / phospholipase A2 / LPA acyltransferase: CHLRE_17g699100v5.
  4-Fluoromuconolactone <=> 2-Maleylacetate. 4-Fluoromuconolactone + H2O <=> 2-Maleylacetate + Hydrofluoric acid (R08121, EC 3.1.1.45). Catalysed by carboxymethylenebutenolidase: CHLRE_06g258600v5.
  9-cis-Retinol <=> 9-cis-Retinal. 9-cis-Retinol + NADP+ <=> 9-cis-Retinal + NADPH + H+ (R08383, EC 1.1.1.-). Catalysed by retinol dehydrogenase 12: CHLRE_09g398252v5.
  N-Acetyl-D-galactosamine <=> N-Acetyl-alpha-D-galactosamine 1-phosphate. N-Acetyl-D-galactosamine + ATP <=> N-Acetyl-alpha-D-galactosamine 1-phosphate + ADP (R08967, EC 2.7.1.157). Catalysed by N-acetylgalactosamine kinase: CHLRE_17g732300v5.
  7(1)-Hydroxychlorophyll a <=> Chlorophyll b. 7(1)-Hydroxychlorophyll a + NAD+ <=> Chlorophyll b + NADH + H+ (R09069, EC 1.1.1.294). Catalysed by chlorophyll(ide) b reductase: CHLRE_12g517700v5, CHLRE_14g608800v5.
  Chlorophyll b <=> Chlorophyllide b. Chlorophyllide b + Phytyl diphosphate <=> Chlorophyll b + Diphosphate (R09067, EC 2.5.1.62). Catalysed by chlorophyll/bacteriochlorophyll a synthase: CHLRE_06g294750v5.
  7(1)-Hydroxychlorophyll a <=> Chlorophyll b. 7(1)-Hydroxychlorophyll a + NADP+ <=> Chlorophyll b + NADPH + H+ (R09070, EC 1.1.1.294). Catalysed by chlorophyll(ide) b reductase: CHLRE_12g517700v5, CHLRE_14g608800v5.
  7(1)-Hydroxychlorophyll a <=> Chlorophyll a. 7(1)-Hydroxychlorophyll a + 2 Reduced ferredoxin + 2 H+ <=> Chlorophyll a + 2 Oxidized ferredoxin + H2O (R09071, EC 1.17.7.2). Catalysed by 7-hydroxymethyl chlorophyll a reductase: CHLRE_11g468700v5.
  Phosphatidylinositol-3,4,5-trisphosphate <=> 1-Phosphatidyl-1D-myo-inositol 3,4-bisphosphate. Phosphatidylinositol-3,4,5-trisphosphate + H2O <=> 1-Phosphatidyl-1D-myo-inositol 3,4-bisphosphate + Orthophosphate (R09827, EC 3.1.3.36). Catalysed by synaptojanin: CHLRE_07g352400v5.
  Very-long-chain (3R)-3-hydroxyacyl-CoA <=> Very-long-chain trans-2,3-dehydroacyl-CoA. Very-long-chain (3R)-3-hydroxyacyl-CoA <=> Very-long-chain trans-2,3-dehydroacyl-CoA + H2O (R10827, EC 4.2.1.134). Catalysed by very-long-chain (3R)-3-hydroxyacyl-CoA dehydratase: CHLRE_08g363500v5.
  (S)-2-Aminobutanoate <=> 2-Oxobutanoate. (S)-2-Aminobutanoate + 2-Oxoglutarate <=> 2-Oxobutanoate + L-Glutamate (R10991, EC 2.6.1.42). Catalysed by branched-chain amino acid aminotransferase: CHLRE_02g081400v5, CHLRE_05g245900v5.
  (S)-2-Aminobutanoate <=> 2-Oxobutanoate. L-Alanine + 2-Oxobutanoate <=> Pyruvate + (S)-2-Aminobutanoate (R10992, EC 2.6.1.44). Catalysed by alanine-glyoxylate transaminase / (R)-3-amino-2-methylpropionate-pyruvate transaminase: CHLRE_03g182800v5.
  (S)-2-Aminobutanoate <=> gamma-L-Glutamyl-L-2-aminobutyrate. ATP + L-Glutamate + (S)-2-Aminobutanoate <=> ADP + Orthophosphate + gamma-L-Glutamyl-L-2-aminobutyrate (R10993, EC 6.3.2.2). Catalysed by glutamate---cysteine ligase: CHLRE_02g077100v5.
  gamma-L-Glutamyl-L-2-aminobutyrate <=> Ophthalmate. ATP + gamma-L-Glutamyl-L-2-aminobutyrate + Glycine <=> ADP + Orthophosphate + Ophthalmate (R10994, EC 6.3.2.3). Catalysed by glutathione synthase: CHLRE_17g708800v5.
  1-Phosphatidyl-1D-myo-inositol 3,5-bisphosphate <=> 1-Phosphatidyl-1D-myo-inositol 3-phosphate. 1-Phosphatidyl-1D-myo-inositol 3,5-bisphosphate + H2O <=> 1-Phosphatidyl-1D-myo-inositol 3-phosphate + Orthophosphate (R12124, EC 3.1.3.-). Catalysed by phosphatidylinositol 3,5-bisphosphate 5-phosphatase: CHLRE_12g537500v5.
  Polyprenol <=> Dolichol. Dolichol + NADP+ <=> Polyprenol + NADPH + H+ (R12299, EC 1.3.1.94). Catalysed by 3-oxo-5-alpha-steroid 4-dehydrogenase 3 / polyprenol reductase: CHLRE_17g720950v5.
  Dolichal <=> ditrans,polycis-Polyprenal. Dolichal + NADP+ <=> ditrans,polycis-Polyprenal + NADPH + H+ (R13444, EC 1.3.1.94). Catalysed by 3-oxo-5-alpha-steroid 4-dehydrogenase 3 / polyprenol reductase: CHLRE_17g720950v5.
  C22966 <=> C22967. C22966 + H2O <=> C22967 + Unsaturated fatty acid (R13395, EC 3.1.1.-). Catalysed by post-GPI attachment to proteins factor 3: CHLRE_02g074050v5.
  Acyl-[acyl-carrier protein] + Malonyl-[acyl-carrier protein] <=> 3-Oxoacyl-[acyl-carrier protein] + CO2 + Acyl-carrier protein (R02768, EC 2.3.1.179). Catalysed by 3-oxoacyl-[acyl-carrier-protein] synthase II: CHLRE_07g335300v5, CHLRE_10g438050v5, CHLRE_11g467723v5.

Other genes on the map:
  CHLRE_01g051900v5: uncharacterized protein [K00411; EC 7.1.1.8]
  cob (ChrepMp01): ubiquinol-cytochrome c reductase cytochrome b subunit [K00412]
  CHLRE_15g638500v5: uncharacterized protein [K00413]
  CHLRE_11g468950v5: uncharacterized protein [K00419]
  CHLRE_09g397250v5: uncharacterized protein [K00507; EC 1.14.19.1]
  CHLRE_03g164600v5: uncharacterized protein [K01535; EC 7.1.2.1]
  CHLRE_03g165050v5: uncharacterized protein [K01535; EC 7.1.2.1]
  CHLRE_10g459200v5: uncharacterized protein [K01535; EC 7.1.2.1]
  atpI (ChreCp062): F-type H+-transporting ATPase subunit a [K02108]
  CHLRE_11g481450v5: uncharacterized protein [K02109]
  atpF (ChreCp054): ATP synthase CF0 B subunit [K02109]
  atpH (ChreCp053): F-type H+-transporting ATPase subunit c [K02110]
  atpA (ChreCp050): ATP synthase CF1 alpha subunit [K02111; EC 7.1.2.2, 7.2.2.1]
  atpB (ChreCp058): ATP synthase CF1 beta subunit [K02112; EC 7.1.2.2, 7.2.2.1]
  CHLRE_11g467569v5: uncharacterized protein [K02113]
  atpE (ChreCp023): F-type H+-transporting ATPase subunit epsilon [K02114]
  CHLRE_10g419050v5: uncharacterized protein [K02132]
  CHLRE_17g698000v5: uncharacterized protein [K02133; EC 7.1.2.2]
  CHLRE_10g461050v5: uncharacterized protein [K02145; EC 7.1.2.2]
  CHLRE_02g076350v5: uncharacterized protein [K02147]
  CHLRE_06g250250v5: uncharacterized protein [K02148]
  CHLRE_09g405050v5: uncharacterized protein [K02149]
  CHLRE_10g446550v5: uncharacterized protein [K02151]
  CHLRE_11g468550v5: uncharacterized protein [K02152]
  CHLRE_04g220350v5: uncharacterized protein [K02154]
  CHLRE_09g402500v5: uncharacterized protein [K02154]
  CHLRE_11g467705v5: uncharacterized protein [K02154]
  cox1 (ChrepMp04): cytochrome oxidase subunit 1 [K02256; EC 7.1.1.9]
  CHLRE_01g055550v5: uncharacterized protein [K02258]
  CHLRE_01g049500v5: uncharacterized protein [K02261]
  petA (ChreCp001): apocytochrome f [K02634]
  petB (ChreCp008): cytochrome b6 [K02635]
  petD (ChreCp002): cytochrome b6-f complex subunit 4 [K02637]
  petG (ChreCp045): cytochrome b6-f complex subunit 5 [K02640]
  CHLRE_11g476750v5: uncharacterized protein [K02641; EC 1.18.1.2]
  psaJ (ChreCp061): photosystem I subunit IX [K02697]
  psbB (ChreCp032): photosystem II CP47 chlorophyll apoprotein [K02704]
  psbC (ChreCp066): photosystem II CP43 chlorophyll apoprotein [K02705]
  psbE (ChreCp040): photosystem II cytochrome b559 subunit alpha [K02707]
  psbF (ChreCp043): photosystem II cytochrome b559 subunit beta [K02708]
  psbH (ChreCp029): photosystem II PsbH protein [K02709]
  psbI (ChreCp051): photosystem II PsbI protein [K02710]
  psbJ (ChreCp063): photosystem II PsbJ protein [K02711]
  psbK (ChreCp004): photosystem II PsbK protein [K02712]
  psbL (ChreCp044): photosystem II PsbL protein [K02713]
  psbM (ChreCp026): photosystem II PsbM protein [K02714]
  psbT (ChreCp031): photosystem II PsbT protein [K02718]
  psbZ (ChreCp027): photosystem II PsbZ protein [K02724]
  CHLRE_05g232200v5: uncharacterized protein [K03885; EC 1.6.5.9]
  CHLRE_16g691552v5: uncharacterized protein [K03885; EC 1.6.5.9]
  CHLRE_19g750547v5: uncharacterized protein [K03885; EC 1.6.5.9]
  CHLRE_12g555250v5: uncharacterized protein [K03950]
  CHLRE_16g673109v5: uncharacterized protein [K03955]
  CHLRE_06g278188v5: uncharacterized protein [K03963]
  CHLRE_11g467668v5: uncharacterized protein [K03965]
  CHLRE_03g153800v5: GPI-anchor transamidase subunit K [K05290]
  CHLRE_10g441100v5: GPI-anchor transamidase subunit T [K05292]
  CHLRE_03g150400v5: GPI-anchor transamidase subunit U [K05293]
  CHLRE_12g522600v5: uncharacterized protein [K08738]
  CHLRE_06g283050v5: uncharacterized protein [K08907]
  CHLRE_06g278213v5: uncharacterized protein [K08910]
  CHLRE_10g425900v5: uncharacterized protein [K08910]
  CHLRE_07g344950v5: uncharacterized protein [K08911]
  CHLRE_03g156900v5: uncharacterized protein [K08912]
  CHLRE_01g066917v5: uncharacterized protein [K08913]
  CHLRE_12g548950v5: uncharacterized protein [K08913]
  CHLRE_17g711150v5: uncharacterized protein [K10256; EC 1.14.19.6, 1.14.19.22]
  CHLRE_11g467767v5: uncharacterized protein [K11352]
  CHLRE_02g119050v5: uncharacterized protein [K15889; EC 3.1.1.-]
  CHLRE_14g617150v5: membrane-bound O-acyltransferase GUP1_2 [K25162]

Modules complete in this genome:
  Lysine biosynthesis, DAP aminotransferase pathway, aspartate => lysine (M00527)
  Tocopherol/tocotorienol biosynthesis, homogentisate + phytyl/geranylgeranyl-PP => tocopherol/tocotorienol (M00112)
  Valine/isoleucine biosynthesis, pyruvate => valine / 2-oxobutanoate => isoleucine (M00019)
  Serine biosynthesis, glycerate-3P => serine (M00020)
  Cysteine biosynthesis, serine => cysteine (M00021)
  Shikimate pathway, phosphoenolpyruvate + erythrose-4P => chorismate (M00022)
  Tryptophan biosynthesis, chorismate => tryptophan (M00023)
  Riboflavin biosynthesis, plants and bacteria, GTP => riboflavin/FMN/FAD (M00125)
  C10-C20 isoprenoid biosynthesis, bacteria (M00364)
  C10-C20 isoprenoid biosynthesis, plants (M00366)
  Ornithine biosynthesis, glutamate => ornithine (M00028)
  Pyrimidine degradation, uracil => beta-alanine, thymine => 3-aminoisobutanoate (M00046)
  Guanine ribonucleotide biosynthesis, IMP => GDP,GTP (M00050)
  Pyrimidine ribonucleotide biosynthesis, UMP => UDP/UTP,CDP/CTP (M00052)
  Deoxyribonucleotide biosynthesis, ADP/GDP/CDP/UDP => dATP/dGTP/dCTP/dUTP (M00053)
  Tyrosine biosynthesis, chorismate => arogenate => tyrosine (M00040)
  beta-Oxidation, acyl-CoA synthesis (M00086)
  C1-unit interconversion, prokaryotes (M00140)
  NADH dehydrogenase (ubiquinone) Fe-S protein/flavoprotein complex, mitochondria (M00143)
  Citrate cycle, first carbon oxidation, oxaloacetate => 2-oxoglutarate (M00010)
  Glycolysis, core module involving three-carbon compounds (M00002)
  Gluconeogenesis, oxaloacetate => fructose-6P (M00003)
  Pentose phosphate pathway (Pentose phosphate cycle) (M00004)
  PRPP biosynthesis, ribose-5P => PRPP (M00005)
  Pentose phosphate pathway, oxidative phase, glucose-6P => ribulose-5P (M00006)
  Glycolysis (Embden-Meyerhof pathway), glucose => pyruvate (M00001)
  Ascorbate biosynthesis, plants, fructose-6P => ascorbate (M00114)
  NAD biosynthesis, aspartate => quinolinate => NAD (M00115)
  Glutathione biosynthesis, glutamate => glutathione (M00118)
  Pentose phosphate pathway, non-oxidative phase, fructose-6P => ribose-5P (M00007)
  Proline biosynthesis, glutamate => proline (M00015)
  Methionine biosynthesis, aspartate => homoserine => methionine (M00017)
  Threonine biosynthesis, aspartate => homoserine => threonine (M00018)
  Heme biosynthesis, plants and bacteria, glutamate => heme (M00121)
  Biotin biosynthesis, pimeloyl-ACP/CoA => biotin (M00123)
  C5 isoprenoid biosynthesis, non-mevalonate pathway (M00096)
  Lycopene biosynthesis, geranylgeranyl-PP => lycopene (M00097)
  Acylglycerol degradation (M00098)
  Sphingosine degradation (M00100)
  C4-dicarboxylic acid cycle, phosphoenolpyruvate carboxykinase type (M00170)
  C4-dicarboxylic acid cycle, NAD - malic enzyme type (M00171)
  C4-dicarboxylic acid cycle, NADP - malic enzyme type (M00172)
  Cytochrome bc1 complex respiratory unit (M00151)
  UDP-Glc biosynthesis, Glc => UDP-Glc (M00549)
  Glycine cleavage system (M00621)
  Assimilatory nitrate reduction, nitrate => ammonia (M00531)
  Photorespiration (M00532)
  N-glycosylation by oligosaccharyltransferase (M00072)
  Isoleucine biosynthesis, threonine => 2-oxobutanoate => isoleucine (M00570)
  F-type ATPase, prokaryotes and chloroplasts (M00157)
  Leucine biosynthesis, 2-oxoisovalerate => 2-oxoisocaproate (M00432)
  Fatty acid biosynthesis, initiation (M00082)
  Fatty acid biosynthesis, elongation (M00083)
  Photosystem II (M00161)
  CAM (Crassulacean acid metabolism), dark (M00168)
  Pyruvate oxidation, pyruvate => acetyl-CoA (M00307)
  beta-Oxidation (M00087)
  Triacylglycerol biosynthesis (M00089)
  Phosphatidylethanolamine (PE) biosynthesis, ethanolamine => PE (M00092)
  Reductive pentose phosphate cycle (Calvin cycle) (M00165)
  CAM (Crassulacean acid metabolism), light (M00169)
  Arginine biosynthesis, ornithine => arginine (M00844)
  Glycogen biosynthesis, glucose-1P => glycogen/starch (M00854)
  Lipoic acid biosynthesis, plants and bacteria, octanoyl-ACP => dihydrolipoyl-E2/H (M00881)
  Lipoic acid biosynthesis, eukaryotes, octanoyl-ACP => dihydrolipoyl-H (M00882)
  Molybdenum cofactor biosynthesis, GTP => molybdenum cofactor (M00880)
  UDP-GlcNAc biosynthesis, eukaryotes, Fru-6P => UDP-GlcNAc (M00892)
  Phenylalanine biosynthesis, chorismate => arogenate => phenylalanine (M00910)
  Pyrimidine deoxyribonucleotide biosynthesis, UDP => dTTP (M00938)
  Proline degradation, proline => glutamate (M00970)
  Proline metabolism (M00972)
  Plastoquinone biosynthesis, homogentisate + solanesyl-PP => plastoquinol (M00933)
  Pyridoxal phosphate biosynthesis, R5P + glyceraldehyde-3P + glutamine => pyridoxal-P (M00916)
  UDP-L-Ara biosynthesis, L-Ala => UDP-L-Ala (M00998)
  UDP-Xyl/L-Ara biosynthesis, UDP-Glc => UDP-Xyl => UDP-L-Ala (M00997)
  UDP-GlcA/GalA biosynthesis, UDP-Glc => UDP-GlcA => UDP-GalA (M00999)
  UDP-L-Rha biosynthesis, UDP-Glc => UDP-L-Rha (M01021)
  Astaxanthin biosynthesis, beta-carotene => astaxanthin (M01044)
  UDP-Galf biosynthesis, UDP-Glc => UDP-Galf (M01004)
  UDP-GlcNAc biosynthesis, GlcNAc => UDP-GlcNAc (M01003)
  GDP-Man biosynthesis, Man => GDP-Man (M01015)
  Zeaxanthin biosynthesis, lycopene => beta-carotene => zeaxanthin (M01045)
  GDP-Man biosynthesis, Fru-6P => GDP-Man (M01000)
